PWY66-429 in Treponema bryantii NK4A124
Subsystem of Treponema_bryantii_NK4A124_[TrebryNK4A124_FD] (thh32/MiMiC2), a genome-scale metabolic model of Treponema bryantii NK4A124. It holds 9 reactions and 5 genes.

- ATP + Acetyl-CoA + H2CO3 -> H+ + ADP + Phosphate + Malonyl-CoA in the cytosol. Acetyl-CoA:carbon-dioxide ligase (ADP-forming) (EC 6.4.1.2), encoded by scaffold00002_240237_238762 and scaffold00019_29765_28032.
- H+ + Octanoyl-ACP + Malonyl-acyl-carrierprotein- -> CO2 + 3-oxodecanoyl-acp + ACP in the cytosol. Octanoyl-[acyl-carrier protein]:malonyl-[acyl-carrier-protein] C-acyltransferase (decarboxylating) (EC 2.3.1.179, 2.3.1.41), encoded by scaffold00002_371458_372717 or scaffold00010_36186_34948 or scaffold00018_9878_8634.
- Acetyl-CoA + ACP <-> CoA + Acetyl-ACP in the cytosol. 3-oxoacyl-[acyl-carrier-protein] synthase III, beta-ketoacyl-ACP synthase III / 3-ketoacyl-acyl carrier protein synthase III (KAS III) (EC 2.3.1.179), encoded by scaffold00002_371458_372717 or scaffold00010_36186_34948 or scaffold00018_9878_8634.
- H+ + Malonyl-acyl-carrierprotein- + Acetyl-ACP -> CO2 + Acetoacetyl-ACP + ACP in the cytosol. Acyl-[acyl-carrier-protein]:malonyl-[acyl-carrier-protein] C-acyltransferase (decarboxylating) (EC 2.3.1.179, 2.3.1.41), encoded by scaffold00002_371458_372717 or scaffold00010_36186_34948 or scaffold00018_9878_8634.
- H+ + Malonyl-acyl-carrierprotein- + Myristoyl-ACP -> CO2 + 3-oxohexadecanoyl-acp + ACP in the cytosol. Tetradecanoyl-[acyl-carrier protein]:malonyl-[acyl-carrier-protein] C-acyltransferase (decarboxylating) (EC 2.3.1.179, 2.3.1.41), encoded by scaffold00002_371458_372717 or scaffold00010_36186_34948 or scaffold00018_9878_8634.
- H+ + Malonyl-acyl-carrierprotein- + Dodecanoyl-ACP -> CO2 + 3-oxotetradecanoyl-acp + ACP in the cytosol. dodecanoyl-[acyl-carrier-protein]:malonyl-[acyl-carrier-protein] C-acyltransferase (decarboxylating) (EC 2.3.1.179, 2.3.1.41), encoded by scaffold00002_371458_372717 or scaffold00010_36186_34948 or scaffold00018_9878_8634.
- H+ + Malonyl-acyl-carrierprotein- + Butyryl-ACP -> CO2 + 3-Oxohexanoyl-[acp] + ACP in the cytosol. butyryl-[acyl-carrier protein]:malonyl-[acyl-carrier-protein] C-acyltransferase (decarboxylating) (EC 2.3.1.179, 2.3.1.41), encoded by scaffold00002_371458_372717 or scaffold00010_36186_34948 or scaffold00018_9878_8634.
- H+ + Malonyl-acyl-carrierprotein- + Decanoyl-ACP -> CO2 + 3-oxododecanoyl-acp + ACP in the cytosol. Decanoyl-[acyl-carrier protein]:malonyl-[acyl-carrier-protein] C-acyltransferase (decarboxylating) (EC 2.3.1.179, 2.3.1.41), encoded by scaffold00002_371458_372717 or scaffold00010_36186_34948 or scaffold00018_9878_8634.
- H+ + Malonyl-acyl-carrierprotein- + Hexanoyl-ACP -> CO2 + 3-oxooctanoyl-acp + ACP in the cytosol. hexanoyl-[acyl-carrier protein]:malonyl-[acyl-carrier-protein] C-acyltransferase (decarboxylating) (EC 2.3.1.179, 2.3.1.41), encoded by scaffold00002_371458_372717 or scaffold00010_36186_34948 or scaffold00018_9878_8634.